# Biosynthesis of nucleotide sugars - Proteiniborus sp. MB09-C3
KEGG pathway prom01250
Organism: Proteiniborus sp. MB09-C3 (Prokaryotes > Bacteria > Clostridia > Proteiniborus)
Projected from a reference pathway through KEGG orthologs, so not all of it need apply to this organism.
Only part of this genome's gene assignments is listed here.
Class: Pathway map

[UDP-MurNAc biosynthesis, Fru-6P => UDP-MurNAc (module M00995, complete in this genome)]
Step 1: D-Fructose 6-phosphate => D-Glucosamine 6-phosphate. L-Glutamine + D-Fructose 6-phosphate <=> L-Glutamate + D-Glucosamine 6-phosphate (R00768, EC 2.6.1.16). Catalysed by glutamine---fructose-6-phosphate transaminase (isomerizing): glmS (QO263_05940).
Step 2: D-Glucosamine 6-phosphate => alpha-D-Glucosamine 1-phosphate. alpha-D-Glucosamine 1-phosphate <=> D-Glucosamine 6-phosphate (R02060, EC 5.4.2.10). Catalysed by phosphoglucosamine mutase: glmM (QO263_06330).
Step 3: alpha-D-Glucosamine 1-phosphate => N-Acetyl-alpha-D-glucosamine 1-phosphate. Acetyl-CoA + alpha-D-Glucosamine 1-phosphate <=> CoA + N-Acetyl-alpha-D-glucosamine 1-phosphate (R05332, EC 2.3.1.157). Catalysed by bifunctional UDP-N-acetylglucosamine pyrophosphorylase / glucosamine-1-phosphate N-acetyltransferase: glmU (QO263_04805).
Step 4: N-Acetyl-alpha-D-glucosamine 1-phosphate => UDP-N-acetyl-alpha-D-glucosamine. UTP + N-Acetyl-alpha-D-glucosamine 1-phosphate <=> Diphosphate + UDP-N-acetyl-alpha-D-glucosamine (R00416, EC 2.7.7.23). Catalysed by bifunctional UDP-N-acetylglucosamine pyrophosphorylase / glucosamine-1-phosphate N-acetyltransferase: glmU.
Step 5: UDP-N-acetyl-alpha-D-glucosamine => UDP-N-acetyl-3-(1-carboxyvinyl)-D-glucosamine. Phosphoenolpyruvate + UDP-N-acetyl-alpha-D-glucosamine <=> UDP-N-acetyl-3-(1-carboxyvinyl)-D-glucosamine + Orthophosphate (R00660, EC 2.5.1.7). Catalysed by UDP-N-acetylglucosamine 1-carboxyvinyltransferase: murA (QO263_00190).
Step 6: UDP-N-acetyl-3-(1-carboxyvinyl)-D-glucosamine => UDP-N-acetylmuramate. UDP-N-acetylmuramate + NAD+ <=> UDP-N-acetyl-3-(1-carboxyvinyl)-D-glucosamine + NADH + H+ (R03191, EC 1.3.1.98). Catalysed by UDP-N-acetylmuramate dehydrogenase: murB (QO263_07385). Alternatively: UDP-N-acetylmuramate + NADP+ <=> UDP-N-acetyl-3-(1-carboxyvinyl)-D-glucosamine + NADPH + H+ (R03192, EC 1.3.1.98). Catalysed by UDP-N-acetylmuramate dehydrogenase: murB.

[UDP-Glc biosynthesis, Glc => UDP-Glc (module M00549, complete in this genome)]
Step 1: alpha-D-Glucose => alpha-D-Glucose 6-phosphate. ATP + alpha-D-Glucose <=> ADP + alpha-D-Glucose 6-phosphate (R01786, EC 2.7.1.2). Catalysed by glucokinase: QO263_05260.
Step 2: alpha-D-Glucose 6-phosphate => D-Glucose 1-phosphate. D-Glucose 1-phosphate <=> alpha-D-Glucose 6-phosphate (R00959, EC 5.4.2.2). Catalysed by phosphoglucomutase: QO263_18555.
Step 3: D-Glucose 1-phosphate => UDP-glucose. UTP + D-Glucose 1-phosphate <=> Diphosphate + UDP-glucose (R00289, EC 2.7.7.9). Catalysed by UTP--glucose-1-phosphate uridylyltransferase: galU (QO263_18630).

[UDP-Gal biosynthesis, Gal => UDP-Gal (module M00554, complete in this genome)]
Step 1: alpha-D-Galactose => alpha-D-Galactose 1-phosphate. ATP + alpha-D-Galactose <=> ADP + alpha-D-Galactose 1-phosphate (R01092, EC 2.7.1.6). Catalysed by galactokinase: QO263_16255.
Step 2: alpha-D-Galactose 1-phosphate => UDP-alpha-D-galactose. UDP-glucose + alpha-D-Galactose 1-phosphate <=> D-Glucose 1-phosphate + UDP-alpha-D-galactose (R00955, EC 2.7.7.12). Catalysed by UDPglucose--hexose-1-phosphate uridylyltransferase: galT (QO263_16260).

[UDP-GalNAcA biosynthesis, UDP-GlcNAc => UDP-GalNAcA (module M01036, partly present)]
Step 1: UDP-N-acetyl-alpha-D-glucosamine => UDP-N-acetyl-2-amino-2-deoxy-D-glucuronate. Reaction R00421.
Step 2: UDP-N-acetyl-2-amino-2-deoxy-D-glucuronate <=> UDP-N-acetyl-D-galactosaminuronic acid (R08706, EC 5.1.3.45). Catalysed by UDP-N-acetylglucosamine/UDP-N-acetyl-alpha-D-glucosaminouronate 4-epimerase: QO263_13720.
Step 3: From the substrate of step 1: UDP-N-acetyl-alpha-D-glucosamine <=> UDP-N-acetyl-D-galactosamine (R00418, EC 5.1.3.7). Catalysed by UDP-N-acetylglucosamine/UDP-N-acetyl-alpha-D-glucosaminouronate 4-epimerase: QO263_13720.
Step 4: UDP-N-acetyl-D-galactosamine => UDP-N-acetyl-D-galactosaminuronic acid. Reaction R06894.

[Further reactions]
* D-glycero-beta-D-manno-Heptose 1,7-bisphosphate => D-glycero-beta-D-manno-Heptose 1-phosphate. D-glycero-beta-D-manno-Heptose 1,7-bisphosphate + H2O <=> D-glycero-beta-D-manno-Heptose 1-phosphate + Orthophosphate (R05647, EC 3.1.3.82). Catalysed by D-glycero-D-manno-heptose 1,7-bisphosphate phosphatase: QO263_15690, QO263_16845.
* dTDP-glucose => dTDP-4-oxo-6-deoxy-D-glucose. dTDP-glucose <=> dTDP-4-oxo-6-deoxy-D-glucose + H2O (R06513, EC 4.2.1.46). Catalysed by dTDP-glucose 4,6-dehydratase: rfbB (QO263_18350).
* UDP-2-acetamido-2,6-dideoxy-beta-L-talose <=> UDP-N-acetyl-beta-L-fucosamine (R10676, EC 5.1.3.28). Catalysed by UDP-N-acetyl-L-fucosamine synthase: wecB (QO263_18775).
* D-glycero-alpha-D-manno-Heptose 1,7-bisphosphate => D-glycero-alpha-D-manno-Heptose 1-phosphate. D-glycero-alpha-D-manno-Heptose 1,7-bisphosphate + H2O <=> D-glycero-alpha-D-manno-Heptose 1-phosphate + Orthophosphate (R09771, EC 3.1.3.83). Catalysed by D-glycero-D-manno-heptose 1,7-bisphosphate phosphatase: QO263_15690, QO263_16845.
* UDP-N-acetyl-alpha-D-glucosamine <=> UDP-N-acetyl-D-mannosamine (R00420, EC 5.1.3.14). Catalysed by UDP-N-acetylglucosamine 2-epimerase (non-hydrolysing): wecB (QO263_00310).
* UDP-glucose <=> UDP-alpha-D-galactose (R00291, EC 5.1.3.2). Catalysed by UDP-glucose 4-epimerase: galE (QO263_10805).
* alpha-D-Glucose 6-phosphate <=> D-Fructose 6-phosphate (R13199, EC 5.3.1.9). Catalysed by glucose-6-phosphate isomerase: QO263_04765.

[Modules complete in this genome]
* UDP-Glc biosynthesis, Glc => UDP-Glc (M00549)
* UDP-Gal biosynthesis, Gal => UDP-Gal (M00554)
* UDP-GlcNAc biosynthesis, prokaryotes, Fru-6P => UDP-GlcNAc (M00909)
* UDP-MurNAc biosynthesis, Fru-6P => UDP-MurNAc (M00995)
